One subsystem of iEco1344_EDL933 (laurashub/BMI206IndividualProject), a genome-scale metabolic model of an organism or community that the file does not name: 247 reactions and 4 genes (part 2 of 2).

- D-Glyceraldehyde [extracellular] <-> D-Glyceraldehyde [periplasm]. Glyceraldehyde transport via diffusion (extracellular to periplasm), encoded by (Z0302) or (Z1276) or (Z3473).
- Glycine betaine [extracellular] <-> Glycine betaine [periplasm]. Glycine betaine transport via diffusion (extracellular to periplasm), encoded by (Z0302) or (Z1276) or (Z3473).
- Glycerol 2-phosphate [extracellular] <-> Glycerol 2-phosphate [periplasm]. Glycerol-2-phosphate transport via diffusion (extracellular to periplasm), encoded by (Z0302) or (Z1276) or (Z3473).
- Glycerol 3-phosphate [extracellular] <-> Glycerol 3-phosphate [periplasm]. Glycerol-3-phosphate transport via diffusion (extracellular to periplasm), encoded by (Z0302) or (Z1276) or (Z3473).
- (R)-Glycerate [extracellular] <-> (R)-Glycerate [periplasm]. D-glycerate transport via diffusion (extracellular to periplasm), encoded by (Z0302) or (Z1276) or (Z3473).
- Glycolate [extracellular] <-> Glycolate [periplasm]. glycolate transport via diffusion (extracellular to periplasm), encoded by (Z0302) or (Z1276) or (Z3473).
- Glycerol [extracellular] <-> Glycerol [periplasm]. glycerol transport via diffusion (extracellular to periplasm), encoded by (Z0302) or (Z1276) or (Z3473).
- Glycine [extracellular] <-> Glycine [periplasm]. Glycine transport via diffusion (extracellular to periplasm), encoded by (Z0302) or (Z1276) or (Z3473).
- GMP [extracellular] <-> GMP [periplasm]. GMP transport via diffusion (extracellular to periplasm), encoded by (Z0302) or (Z1276) or (Z3473).
- Guanosine [extracellular] <-> Guanosine [periplasm]. guanosine transport via diffusion (extracellular to periplasm), encoded by (Z0302) or (Z1276) or (Z3473).
- Oxidized glutathione [extracellular] <-> Oxidized glutathione [periplasm]. glutathione (ox) transport via diffusion (extracellular to periplasm), encoded by (Z0302) or (Z1276) or (Z3473).
- Reduced glutathione [extracellular] <-> Reduced glutathione [periplasm]. glutathione transport via diffusion (extracellular to periplasm), encoded by (Z0302) or (Z1276) or (Z3473).
- GTP [extracellular] <-> GTP [periplasm]. GTP transport via diffusion (extracellular to periplasm), encoded by (Z0302) or (Z1276) or (Z3473).
- Hydrogen peroxide [extracellular] <-> Hydrogen peroxide [periplasm]. hydrogen peroxide transport via diffusion (external), encoded by (Z0302) or (Z1276) or (Z3473).
- Hydrogen sulfide [extracellular] <-> Hydrogen sulfide [periplasm]. h2s transport via diffusion (extracellular to periplasm), encoded by (Z0302) or (Z1276) or (Z3473).
- H2 [extracellular] <-> H2 [periplasm]. hydrogen transport via diffusion (extracellular to periplasm), encoded by (Z0302) or (Z1276) or (Z3473).
- 3-hydroxycinnamic acid [extracellular] <-> 3-hydroxycinnamic acid [periplasm]. 3-hydroxycinnamic acid transport via diffusion (extracellular to periplasm), encoded by (Z0302) or (Z1276) or (Z3473).
- Hg2+ [extracellular] <-> Hg2+ [periplasm]. mercury (Hg+2) transport via diffusion (extracellular to periplasm), encoded by (Z0302) or (Z1276) or (Z3473).
- L-Histidine [extracellular] <-> L-Histidine [periplasm]. L-histidine transport via diffusion (extracellular to periplasm), encoded by (Z0302) or (Z1276) or (Z3473).
- L-Homoserine [extracellular] <-> L-Homoserine [periplasm]. L-homoserine transport via diffusion (extracellular to periplasm), encoded by (Z0302) or (Z1276) or (Z3473).
- 3-(3-hydroxy-phenyl)propionate [extracellular] <-> 3-(3-hydroxy-phenyl)propionate [periplasm]. 3-(3-hydroxyphenyl)propionate transport via diffusion (extracellular to periplasm), encoded by (Z0302) or (Z1276) or (Z3473).
- H+ [extracellular] <-> H+ [periplasm]. proton transport via diffusion (extracellular to periplasm), encoded by (Z1276) or (Z3473) or (Z0302).
- Hexanoate (n-C6:0) [extracellular] <-> Hexanoate (n-C6:0) [periplasm]. Hexanoate transport via diffusion (extracellular to periplasm), encoded by (Z0302) or (Z1276) or (Z3473).
- Hypoxanthine [extracellular] <-> Hypoxanthine [periplasm]. Hypoxanthine transport via diffusion (extracellular to periplasm), encoded by (Z0302) or (Z1276) or (Z3473).
- L-Idonate [extracellular] <-> L-Idonate [periplasm]. L-idonate transport via diffusion (extracellular to periplasm), encoded by (Z0302) or (Z1276) or (Z3473).
- L-Isoleucine [extracellular] <-> L-Isoleucine [periplasm]. L-isoleucine transport via diffusion (extracellular to periplasm), encoded by (Z0302) or (Z1276) or (Z3473).
- IMP [extracellular] <-> IMP [periplasm]. IMP transport via diffusion (extracellular to periplasm), encoded by (Z0302) or (Z1276) or (Z3473).
- Indole [extracellular] <-> Indole [periplasm]. Indole transport via diffusion (extracellular to periplasm), encoded by (Z0302) or (Z1276) or (Z3473).
- myo-Inositol [extracellular] <-> myo-Inositol [periplasm]. inositol transport via diffusion (extracellular to periplasm), encoded by (Z0302) or (Z1276) or (Z3473).
- Isethionic acid [extracellular] <-> Isethionic acid [periplasm]. isethionate transport via diffusion (extracellular to periplasm), encoded by (Z0302) or (Z1276) or (Z3473).
- potassium [extracellular] <-> potassium [periplasm]. potassium transport via diffusion (extracellular to periplasm), encoded by (Z0302) or (Z1276) or (Z3473).
- Lactose [extracellular] <-> Lactose [periplasm]. Lactose transport via diffusion (extracellular to periplasm), encoded by (Z0302) or (Z1276) or (Z3473).
- L-Leucine [extracellular] <-> L-Leucine [periplasm]. L-leucine transport via diffusion (extracellular to periplasm), encoded by (Z0302) or (Z1276) or (Z3473).
- L-Lysine [extracellular] <-> L-Lysine [periplasm]. L-lysine transport via diffusion (extracellular to periplasm), encoded by (Z0302) or (Z1276) or (Z3473).
- L-Lyxose [extracellular] <-> L-Lyxose [periplasm]. L-Lyxose transport via diffusion (extracellular to periplasm), encoded by (Z0302) or (Z1276) or (Z3473).
- L-Lactate [extracellular] <-> L-Lactate [periplasm]. L-lactate transport via diffusion (extracellular to periplasm), encoded by NONE.
- D-Malate [extracellular] <-> D-Malate [periplasm]. D-Malate transport via diffusion (extracellular to periplasm), encoded by (Z1276) or (Z0302) or (Z3473).
- L-Malate [extracellular] <-> L-Malate [periplasm]. Malate transport via diffusion (extracellular to periplasm), encoded by (Z0302) or (Z1276) or (Z3473).
- D-Mannose 6-phosphate [extracellular] <-> D-Mannose 6-phosphate [periplasm]. Mannose 6-phosphate transport via diffusion (extracellular to periplasm), encoded by (Z0302) or (Z1276) or (Z3473).
- 2(alpha-D-Mannosyl)-D-glycerate [extracellular] <-> 2(alpha-D-Mannosyl)-D-glycerate [periplasm]. 2-O-alpha-mannosyl-D-glycerate transport via diffusion (extracellular to periplasm), encoded by (Z0302) or (Z1276) or (Z3473).
- D-Mannose [extracellular] <-> D-Mannose [periplasm]. D-mannose transport via diffusion (extracellular to periplasm), encoded by (Z0302) or (Z1276) or (Z3473).
- Melibiose [extracellular] <-> Melibiose [periplasm]. melibiose transport via diffusion (extracellular to periplasm), encoded by (Z0302) or (Z1276) or (Z3473).
- D-Methionine [extracellular] <-> D-Methionine [periplasm]. D-methionine transport via diffusion (extracellular to periplasm), encoded by (Z0302) or (Z1276) or (Z3473).
- L-Methionine Sulfoxide [extracellular] <-> L-Methionine Sulfoxide [periplasm]. L-methionine S-oxide diffusion (extracellular), encoded by (Z0302) or (Z1276) or (Z3473).
- L-methionine-R-sulfoxide [extracellular] <-> L-methionine-R-sulfoxide [periplasm]. L-methionine R-oxide diffusion (extracellular), encoded by (Z0302) or (Z1276) or (Z3473).
- L-Methionine [extracellular] <-> L-Methionine [periplasm]. L-methionine transport via diffusion (extracellular to periplasm), encoded by (Z0302) or (Z1276) or (Z3473).
- magnesium [extracellular] <-> magnesium [periplasm]. magnesium (Mg+2) transport via diffusion (extracellular to periplasm), encoded by (Z0302) or (Z1276) or (Z3473).
- S-Methyl-L-methionine [extracellular] <-> S-Methyl-L-methionine [periplasm]. S-methyl-L-methionine transport via diffusion (extracellular to periplasm), encoded by (Z0302) or (Z1276) or (Z3473).
- D-Mannitol [extracellular] <-> D-Mannitol [periplasm]. mannitol transport via diffusion (extracellular to periplasm), encoded by (Z0302) or (Z1276) or (Z3473).
- Mn2+ [extracellular] <-> Mn2+ [periplasm]. Manganese (Mn+2) transport via diffusion (extracellular to periplasm), encoded by (Z0302) or (Z1276) or (Z3473).
- Molybdate [extracellular] <-> Molybdate [periplasm]. molybdate transport via diffusion (extracellular to periplasm), encoded by (Z0302) or (Z1276) or (Z3473).
- methanesulfonate [extracellular] <-> methanesulfonate [periplasm]. methanesulfonate transport via diffusion (extracellular to periplasm), encoded by (Z0302) or (Z1276) or (Z3473).
- Nitrous oxide [extracellular] <-> Nitrous oxide [periplasm]. nitrious oxide transport via diffusion (extracellular to periplasm), encoded by (Z0302) or (Z1276) or (Z3473).
- Nicotinate [extracellular] <-> Nicotinate [periplasm]. Nicotinic acid transport via diffusion (extracellular to periplasm), encoded by (Z0302) or (Z1276) or (Z3473).
- Sodium [extracellular] <-> Sodium [periplasm]. sodium transport via diffusion (extracellular to periplasm), encoded by (Z0302) or (Z1276) or (Z3473).
- Ammonium [extracellular] <-> Ammonium [periplasm]. ammonia transport via diffusion (extracellular to periplasm), encoded by (Z0302) or (Z1276) or (Z3473).
- nickel [extracellular] <-> nickel [periplasm]. nickel transport via diffusion (extracellular to periplasm), encoded by (Z0302) or (Z1276) or (Z3473).
- NMN [extracellular] <-> NMN [periplasm]. NMN transport via diffusion (extracellular to periplasm), encoded by (Z0302) or (Z1276) or (Z3473).
- Nitrite [extracellular] <-> Nitrite [periplasm]. nitrite transport via diffusion (extracellular to periplasm), encoded by (Z0302) or (Z1276) or (Z3473).
- Nitrate [extracellular] <-> Nitrate [periplasm]. nitrate transport via diffusion (extracellular to periplasm), encoded by (Z0302) or (Z1276) or (Z3473).
- Nitric oxide [extracellular] <-> Nitric oxide [periplasm]. nitric oxide transport via diffusion (extracellular to periplasm), encoded by (Z0302) or (Z1276) or (Z3473).
- Superoxide anion [extracellular] <-> Superoxide anion [periplasm]. superoxide anion transport via diffusion (extracellular to periplasm), encoded by (Z0302) or (Z1276) or (Z3473).
- O2 [extracellular] <-> O2 [periplasm]. oxygen transport via diffusion (extracellular to periplasm), encoded by (Z0302) or (Z1276) or (Z3473).
- octanoate (n-C8:0) [extracellular] <-> octanoate (n-C8:0) [periplasm]. Octanoate transport via diffusion (extracellular to periplasm), encoded by (Z0302) or (Z1276) or (Z3473).
- Ornithine [extracellular] <-> Ornithine [periplasm]. ornithine transport via diffusion (extracellular to periplasm), encoded by (Z0302) or (Z1276) or (Z3473).
- Orotate [extracellular] <-> Orotate [periplasm]. Orotate transport via diffusion (extracellular to periplasm), encoded by (Z1276) or (Z0302) or (Z3473).
- Phenylacetaldehyde [extracellular] <-> Phenylacetaldehyde [periplasm]. phenethylacetaldehyde transport via diffusion (extracellular to periplasm), encoded by (Z0302) or (Z1276) or (Z3473).
- Phenethylamine [extracellular] <-> Phenethylamine [periplasm]. phenethylamine transport via diffusion (extracellular to periplasm), encoded by (Z0302) or (Z1276) or (Z3473).
- L-Phenylalanine [extracellular] <-> L-Phenylalanine [periplasm]. L-phenylalanine transport via diffusion (extracellular to periplasm), encoded by (Z0302) or (Z1276) or (Z3473).
- Phosphate [extracellular] <-> Phosphate [periplasm]. phosphate transport via diffusion (extracellular to periplasm), encoded by (Z0302) or (Z1276) or (Z3473).
- (R)-Pantothenate [extracellular] <-> (R)-Pantothenate [periplasm]. Pantothenate transport via diffusion (extracellular to periplasm), encoded by (Z0302) or (Z1276) or (Z3473).
- Propanal [extracellular] <-> Propanal [periplasm]. propanal transport via diffusion (extracellular to periplasm), encoded by (Z0302) or (Z1276) or (Z3473).
- Propionate (n-C3:0) [extracellular] <-> Propionate (n-C3:0) [periplasm]. propionate transport via diffusion, encoded by (Z1276) or (Z0302) or (Z3473).
- Phenylpropanoate [extracellular] <-> Phenylpropanoate [periplasm]. 3-phenylpropionate transport via diffusion (extracellular to periplasm), encoded by (Z0302) or (Z1276) or (Z3473).
- Phosphonate [extracellular] <-> Phosphonate [periplasm]. Phosphonate transport via diffusion (extracellular to periplasm), encoded by (Z0302) or (Z1276) or (Z3473).
- L-Prolinylglycine [extracellular] <-> L-Prolinylglycine [periplasm]. L-Prolinylglycine transport via diffusion (extracellular to periplasm), encoded by (Z0302) or (Z1276) or (Z3473).
- L-Proline [extracellular] <-> L-Proline [periplasm]. L-proline transport via diffusion (extracellular to periplasm), encoded by (Z0302) or (Z1276) or (Z3473).
- psicoselysine [extracellular] <-> psicoselysine [periplasm]. psicoselysine transporter via diffusion (extracellular), encoded by (Z1276) or (Z3473) or (Z0302).
- O-Phospho-L-serine [extracellular] <-> O-Phospho-L-serine [periplasm]. phospho-L-serine transport via diffusion (extracellular to periplasm), encoded by (Z0302) or (Z1276) or (Z3473).
- Putrescine [extracellular] <-> Putrescine [periplasm]. putrescine transport via diffusion (extracellular to periplasm), encoded by (Z0302) or (Z1276) or (Z3473).
- Pyruvate [extracellular] <-> Pyruvate [periplasm]. pyruvate transport via diffusion (extracellular to periplasm), encoded by (Z0302) or (Z1276) or (Z3473).
- alpha-D-Ribose 5-phosphate [extracellular] <-> alpha-D-Ribose 5-phosphate [periplasm]. Ribose 5-phosphate transport via diffusion (extracellular to periplasm), encoded by (Z0302) or (Z1276) or (Z3473).
- D-Ribose [extracellular] <-> D-Ribose [periplasm]. ribose transport via diffusion (extracellular to periplasm), encoded by (Z0302) or (Z1276) or (Z3473).
- L-Rhamnose [extracellular] <-> L-Rhamnose [periplasm]. L-rhamnose transport via diffusion (extracellular to periplasm), encoded by (Z0302) or (Z1276) or (Z3473).
- D-Sorbitol [extracellular] <-> D-Sorbitol [periplasm]. D-sorbitol transport via diffusion (extracellular to periplasm), encoded by (Z0302) or (Z1276) or (Z3473).
- L-Serine [extracellular] <-> L-Serine [periplasm]. L-serine transport via diffusion (extracellular to periplasm), encoded by (Z0302) or (Z1276) or (Z3473).
- Shikimate [extracellular] <-> Shikimate [periplasm]. shikimate transport via diffusion (extracellular to periplasm), encoded by (Z0302) or (Z1276) or (Z3473).
- sulfur dioxide [extracellular] <-> sulfur dioxide [periplasm]. SO2 transport via diffusion (extracellular to periplasm), encoded by (Z0302) or (Z1276) or (Z3473).
- Sulfite [extracellular] <-> Sulfite [periplasm]. sulfite transport via diffusion (extracellular to periplasm), encoded by (Z3473) or (Z0302) or (Z1276).
- Sulfate [extracellular] <-> Sulfate [periplasm]. sulfate transport via diffusion (extracellular to periplasm), encoded by (Z0302) or (Z1276) or (Z3473).
- Spermidine [extracellular] <-> Spermidine [periplasm]. spermidine transport via diffusion (extracellular to periplasm), encoded by (Z0302) or (Z1276) or (Z3473).
- Succinate [extracellular] <-> Succinate [periplasm]. succinate transport via diffusion (extracellular to periplasm), encoded by (Z0302) or (Z1276) or (Z3473).
- Sucrose [extracellular] <-> Sucrose [periplasm]. sucrose transport transport via diffusion (extracellular to periplasm), encoded by (Z0302) or (Z1276) or (Z3473).
- sulfoacetate [extracellular] <-> sulfoacetate [periplasm]. sulfoaceate transport via diffusion (extracellular to periplasm), encoded by (Z0302) or (Z1276) or (Z3473).
- L-tartrate [extracellular] <-> L-tartrate [periplasm]. Tartrate transport via diffusion (extracellular to periplasm), encoded by (Z0302) or (Z1276) or (Z3473).
- Taurine [extracellular] <-> Taurine [periplasm]. taurine transport via diffusion (extracellular to periplasm), encoded by (Z0302) or (Z1276) or (Z3473).
- Thiocyanate [extracellular] <-> Thiocyanate [periplasm]. Thiocyanate transport via diffusion (extracellular to periplasm), encoded by (Z0302) or (Z1276) or (Z3473).
- Thymidine [extracellular] <-> Thymidine [periplasm]. thymidine transport via diffusion (extracellular to periplasm), encoded by (Z0302) or (Z1276) or (Z3473).
- Thiamin [extracellular] <-> Thiamin [periplasm]. Thiamine transport via diffusion (extracellular to periplasm), encoded by (Z0302) or (Z1276) or (Z3473).
- L-Threonine O-3-phosphate [extracellular] <-> L-Threonine O-3-phosphate [periplasm]. phospho-L-threonine transport via diffusion (extracellular to periplasm), encoded by (Z0302) or (Z1276) or (Z3473).
- L-Threonine [extracellular] <-> L-Threonine [periplasm]. L-threonine transport via diffusion (extracellular to periplasm), encoded by (Z0302) or (Z1276) or (Z3473).
- Thymine [extracellular] <-> Thymine [periplasm]. thymine transport via diffusion (extracellular to periplasm), encoded by (Z3473) or (Z0302) or (Z1276).
- Trimethylamine N-oxide [extracellular] <-> Trimethylamine N-oxide [periplasm]. Trimethylamine N-oxide transport via diffusion (extracellular to periplasm), encoded by (Z0302) or (Z1276) or (Z3473).
- trimethylamine [extracellular] <-> trimethylamine [periplasm]. Trimethylamine transport via diffusion (extracellular to periplasm), encoded by (Z0302) or (Z1276) or (Z3473).
- Trehalose [extracellular] <-> Trehalose [periplasm]. trehalose transport via diffusion (extracellular to periplasm), encoded by (Z0302) or (Z1276) or (Z3473).
- L-Tryptophan [extracellular] <-> L-Tryptophan [periplasm]. L-tryptophan transport via diffusion (extracellular to periplasm), encoded by (Z0302) or (Z1276) or (Z3473).
- Thiosulfate [extracellular] <-> Thiosulfate [periplasm]. thiosulfate transport via diffusion (extracellular to periplasm), encoded by (Z0302) or (Z1276) or (Z3473).
- tungstate [extracellular] <-> tungstate [periplasm]. tungstate transport via diffusion (extracellular to periplasm), encoded by (Z1276) or (Z3473) or (Z0302).
- Tyramine [extracellular] <-> Tyramine [periplasm]. tyramine transport via diffusion (extracellular to periplasm), encoded by (Z0302) or (Z1276) or (Z3473).
- Phosphotyrosine [extracellular] <-> Phosphotyrosine [periplasm]. phopho-L-tyrosine transport via diffusion (extracellular to periplasm), encoded by (Z0302) or (Z1276) or (Z3473).
- L-Tyrosine [extracellular] <-> L-Tyrosine [periplasm]. L-tyrosine transport via diffusion (extracellular to periplasm), encoded by (Z0302) or (Z1276) or (Z3473).
- UDP-N-acetyl-D-glucosamine [extracellular] <-> UDP-N-acetyl-D-glucosamine [periplasm]. UDP-N-acetyl-D-glucosamine transport via diffusion (extracellular to periplasm), encoded by (Z0302) or (Z1276) or (Z3473).
- UDP-N-acetyl-D-galactosamine [extracellular] <-> UDP-N-acetyl-D-galactosamine [periplasm]. UDP-N-acetyl-D-galactosamine transport via diffusion (extracellular to periplasm), encoded by (Z0302) or (Z1276) or (Z3473).
- UDPgalactose [extracellular] <-> UDPgalactose [periplasm]. UDPgalactose transport via diffusion (extracellular to periplasm), encoded by (Z0302) or (Z1276) or (Z3473).
- UDP-D-glucuronate [extracellular] <-> UDP-D-glucuronate [periplasm]. UDP-D-glucuronate transport via diffusion (extracellular to periplasm), encoded by (Z0302) or (Z1276) or (Z3473).
- UDPglucose [extracellular] <-> UDPglucose [periplasm]. UDPglucose transport via diffusion (extracellular to periplasm), encoded by (Z0302) or (Z1276) or (Z3473).
- UMP [extracellular] <-> UMP [periplasm]. UMP transport via diffusion (extracellular to periplasm), encoded by (Z1276) or (Z3473) or (Z0302).
- Uracil [extracellular] <-> Uracil [periplasm]. uracil transport via diffusion (extracellular to periplasm), encoded by (Z0302) or (Z1276) or (Z3473).
- Urea [extracellular] <-> Urea [periplasm]. Urea transport via diffusion (extracellular to periplasm), encoded by (Z0302) or (Z1276) or (Z3473).
- L-Valine [extracellular] <-> L-Valine [periplasm]. L-valine transport via diffusion (extracellular to periplasm), encoded by (Z0302) or (Z1276) or (Z3473).
- Xanthine [extracellular] <-> Xanthine [periplasm]. xanthine transport via diffusion (extracellular to periplasm), encoded by (Z0302) or (Z1276) or (Z3473).
- Xanthosine 5'-phosphate [extracellular] <-> Xanthosine 5'-phosphate [periplasm]. XMP transport via diffusion (extracellular to periplasm), encoded by (Z0302) or (Z1276) or (Z3473).
- Xanthosine [extracellular] <-> Xanthosine [periplasm]. xanthosine transport via diffusion (extracellular to periplasm), encoded by (Z0302) or (Z1276) or (Z3473).
- D-Xylose [extracellular] <-> D-Xylose [periplasm]. D-xylose transport via diffusion (extracellular to periplasm), encoded by (Z0302) or (Z1276) or (Z3473).
- L-Xylulose [extracellular] <-> L-Xylulose [periplasm]. L-xylulose transport via diffusion (extracellular to periplasm), encoded by (Z0302) or (Z1276) or (Z3473).
- Zinc [extracellular] <-> Zinc [periplasm]. zinc (Zn+2) transport via diffusion (extracellular to periplasm), encoded by (Z0302) or (Z1276) or (Z3473).

Subsystem: Transport, Outer Membrane Porin